Other types of O-glycan biosynthesis - Streptomyces sp. CCM_MD2014
KEGG pathway strd00514
Organism: Streptomyces sp. CCM_MD2014 (Prokaryotes > Bacteria > Actinomycetota > Streptomyces)
Genes are placed on KEGG's reference pathway by orthology. The organism may not use every step.
Class: Metabolism > Glycan biosynthesis and metabolism

Reactions
- Dolichyl phosphate D-mannose + [Protein]-L-serine <=> Dolichyl phosphate + G13027 (R07620, EC 2.4.1.109). Catalysed by dolichyl-phosphate-mannose-protein mannosyltransferase: NI25_23030.
